One subsystem of GCF_001424045 (apachecolab/GEM-Generation-Pipeline), a genome-scale metabolic model of an organism or community that the file does not name: 4 reactions and 1 gene.
The model file names no subsystems; reactions are grouped by the subsystem or pathway that their identifiers have in BiGG, VMH, KEGG or MetaCyc, so a group may be only a fragment of its pathway.

1. Alpha-glucuronidase, de-branching xylan
   H2O + Xylan (4 backbone units, 1 glcur side chain) <=> D-Glucuronate + Xylotetraose  (cytosol)

2. Exo-xylosidase
   3 H2O + Xylotetraose <=> 4 D-Xylose  (cytosol)
   Genes: WP_062596930.1

3. Exo-xylosidase
   2 H2O + Xylotriose <=> 3 D-Xylose  (cytosol)
   Genes: WP_062596930.1

4. Exo-xylosidase
   H2O + Xylobiose <=> 2 D-Xylose  (cytosol)
   Genes: WP_062596930.1

Subsystem: Xylan Metabolism